Phosphatidylcholine biosynthesis PC(14:1(11Z)/20:1(13Z)) (PW002899)

Organism: Saccharomyces cerevisiae S288C
Source: YMDB

Reactions of these enzymes among the pathway's metabolites:
1. PE(14:1(11Z)/20:1(13Z)) + S-Adenosyl-L-methionine => PE-NMe(14:1(11Z)/20:1(13Z)) + hydron + S-Adenosylhomocysteine; enzyme: Phosphatidylethanolamine N-methyltransferase (PEM1)
2. PE-NMe(14:1(11Z)/20:1(13Z)) + S-Adenosyl-L-methionine => PE-NMe2(14:1(11Z)/20:1(13Z)) + S-Adenosylhomocysteine + hydron; enzyme: Methylene-fatty-acyl-phospholipid synthase (OPI3)
3. PE-NMe2(14:1(11Z)/20:1(13Z)) + S-Adenosylmethionine => S-Adenosylhomocysteine + Hydrogen Ion + PC(14:1(11Z)/20:1(13Z)); enzyme: Methylene-fatty-acyl-phospholipid synthase (OPI3)
4. PE-NMe(14:1(11Z)/20:1(13Z)) + S-Adenosylmethionine => PE-NMe2(14:1(11Z)/20:1(13Z)) + S-Adenosylhomocysteine + Hydrogen Ion; enzyme: Methylene-fatty-acyl-phospholipid synthase (OPI3)
5. PE(14:1(11Z)/20:1(13Z)) + S-Adenosylmethionine => PE-NMe(14:1(11Z)/20:1(13Z)) + Hydrogen Ion + S-Adenosylhomocysteine; enzyme: Phosphatidylethanolamine N-methyltransferase (PEM1)

Proteins:
Phosphatidylethanolamine N-methyltransferase (PEM1, YGR157W, P05374); Methylene-fatty-acyl-phospholipid synthase (OPI3, YJR073C, P05375)

Metabolites:
S-Adenosylhomocysteine; S-Adenosylmethionine; S-Adenosyl-L-methionine; hydron; PA(16:0/16:1(9Z)); PC(14:1(11Z)/20:1(13Z)); PE-NMe2(14:1(11Z)/20:1(13Z)); PE-NMe(14:1(11Z)/20:1(13Z)); PE(14:1(11Z)/20:1(13Z))